Andres (Talon-Jost/SynCom): purine nucleobases degradation II (anaerobic)
Organism: an organism or community that the file does not name
11 reactions and 11 genes.

- Phosphate + Acetyl-CoA <-> CoA + Acetylphosphate in the cytosol. acetyl-CoA:phosphate acetyltransferase (EC 2.3.1.8), encoded by gnl_DSMZ_unitig_0_quiver_consensus_1087378_1085300. KEGG R00230; MetaNetX MNXR103319.
- ATP + Acetate <-> ADP + Acetylphosphate in the cytosol. ATP:acetate phosphotransferase (EC 2.7.2.15, 2.7.2.1), encoded by gnl_DSMZ_unitig_0_quiver_consensus_1218742_1219917. KEGG R00315; MetaNetX MNXR95269.
- NADP + 5-10-Methylenetetrahydrofolate <-> NADPH + 5-10-Methenyltetrahydrofolate in the cytosol. 5,10-methylenetetrahydrofolate:NADP+ oxidoreductase (EC 1.5.1.5), encoded by gnl_DSMZ_unitig_0_quiver_consensus_4615439_4616287. KEGG R01220; MetaNetX MNXR101749.
- H2O + 5-10-Methenyltetrahydrofolate <-> H+ + 10-Formyltetrahydrofolate in the cytosol. 5,10-Methenyltetrahydrofolate 5-hydrolase(decyclizing) (EC 3.5.4.9), encoded by gnl_DSMZ_unitig_0_quiver_consensus_4615439_4616287. KEGG R01655; MetaNetX MNXR101748.
- H2O + 10-Formyltetrahydrofolate -> H+ + Formate + Tetrahydrofolate in the cytosol. 10-Formyltetrahydrofolate amidohydrolase (EC 3.5.1.10), encoded by gnl_DSMZ_unitig_0_quiver_consensus_5548771_5547938. KEGG R00944; MetaNetX MNXR99669.
- H2O + Glycine + 5-10-Methylenetetrahydrofolate <-> L-Serine + Tetrahydrofolate in the cytosol. 5,10-Methylenetetrahydrofolate:glycine hydroxymethyltransferase (EC 2.1.2.1), encoded by gnl_DSMZ_unitig_0_quiver_consensus_3557862_3559133 or gnl_DSMZ_unitig_0_quiver_consensus_6111511_6112755 or gnl_DSMZ_unitig_0_quiver_consensus_6486741_6485491. KEGG R00945; MetaNetX MNXR100142.
- L-Serine -> Pyruvate + NH3 in the cytosol. L-serine ammonia-lyase (EC 4.3.1.17, 4.2.1.13), encoded by gnl_DSMZ_unitig_0_quiver_consensus_1118229_1116856 or gnl_DSMZ_unitig_0_quiver_consensus_6522692_6521319 or gnl_DSMZ_unitig_0_quiver_consensus_6674814_6673315. KEGG R00220, R00223; MetaNetX MNXR104339.
- L-Serine <-> H2O + Dehydroalanine in the cytosol. L-Serine hydro-lyase (deaminating) (EC 4.3.1.17, 4.2.1.13), encoded by gnl_DSMZ_unitig_0_quiver_consensus_1118229_1116856 or gnl_DSMZ_unitig_0_quiver_consensus_6522692_6521319. KEGG R00590; MetaNetX MNXR104344.
- H2O + Dehydroalanine -> Pyruvate + NH3 in the cytosol. 2-Aminoacrylate aminohydrolase (EC 4.3.1.17, 4.2.1.13), encoded by gnl_DSMZ_unitig_0_quiver_consensus_1118229_1116856 or gnl_DSMZ_unitig_0_quiver_consensus_6522692_6521319. KEGG R08698; MetaNetX MNXR94778.
- L-Serine + H4MPT -> H2O + Glycine + 5,10-Methylenetetrahydromethanopterin in the cytosol. 5,10-methylenetetrahydromethanopterin:glycine hydroxymethyltransferase (EC 2.1.2.1), encoded by gnl_DSMZ_unitig_0_quiver_consensus_3557862_3559133 or gnl_DSMZ_unitig_0_quiver_consensus_6111511_6112755 or gnl_DSMZ_unitig_0_quiver_consensus_6486741_6485491.
- H2O + H+ + Guanine -> NH3 + XAN in the cytosol. Guanine aminohydrolase (EC 3.5.4.3), encoded by gnl_DSMZ_unitig_0_quiver_consensus_2059684_2058377. KEGG R01676; MetaNetX MNXR100464.

Genes: gnl_DSMZ_unitig_0_quiver_consensus_1118229_1116856, gnl_DSMZ_unitig_0_quiver_consensus_6522692_6521319, gnl_DSMZ_unitig_0_quiver_consensus_6674814_6673315, gnl_DSMZ_unitig_0_quiver_consensus_1087378_1085300, gnl_DSMZ_unitig_0_quiver_consensus_1218742_1219917, gnl_DSMZ_unitig_0_quiver_consensus_5548771_5547938, gnl_DSMZ_unitig_0_quiver_consensus_3557862_3559133, gnl_DSMZ_unitig_0_quiver_consensus_6111511_6112755, gnl_DSMZ_unitig_0_quiver_consensus_6486741_6485491, gnl_DSMZ_unitig_0_quiver_consensus_4615439_4616287, gnl_DSMZ_unitig_0_quiver_consensus_2059684_2058377